One subsystem of The Consensus Genome-Scale Metabolic Model of Yeast (hongzhonglu/digital_cell_course), a genome-scale metabolic model of Saccharomyces cerevisiae S288C: 11 reactions and 10 genes.

- H+ + indole-3-pyruvate => CO2 + indol-3-ylacetaldehyde in the cytoplasm. indole-3-pyruvate decarboxylase (EC 4.1.1.-, 4.1.1.1, 4.1.1.43, 4.1.1.74), encoded by PDC6 or PDC1 or PDC5. PMID 12902239. KEGG R01974; MetaNetX MNXR100837.
- H2O + indol-3-ylacetaldehyde + NADP(+) => 2 H+ + indole-3-acetate + NADPH in the cytoplasm. aldehyde dehydrogenase (indole-3-acetaldehyde, NADP) (EC 1.2.1.4), encoded by ALD6. MetaNetX MNXR95746.
- H2O + indol-3-ylacetaldehyde + NAD => 2 H+ + indole-3-acetate + NADH in the cytoplasm. Indole-3-acetaldehyde:NAD+ oxidoreductase (EC 1.2.1.3), encoded by HFD1. KEGG R02678; MetaNetX MNXR95744. added after new annotation (PR #142)
- L-tryptophan + oxygen => N-formyl-L-kynurenine in the cytoplasm. L-tryptophan:oxygen 2,3-oxidoreductase (decyclizing) (EC 1.13.11.52), encoded by BNA2. PMID 12062417. KEGG R00678; MetaNetX MNXR104944.
- H2O + N-formyl-L-kynurenine => formate + H+ + L-kynurenine in the cytoplasm. N-formyl-L-kynurenine amidohydrolase (EC 3.5.1.9), encoded by BNA7. PMID 18205391. KEGG R01959; MetaNetX MNXR99596.
- H+ + L-kynurenine + NADPH + oxygen => 3-hydroxy-L-kynurenine + H2O + NADP(+) in the cytoplasm. kynurenine 3-monooxygenase (EC 1.14.13.9), encoded by BNA4. PMID 12062417. KEGG R01960; MetaNetX MNXR100947.
- 3-hydroxy-L-kynurenine + H2O => 3-hydroxyanthranilate + H+ + L-alanine in the cytoplasm. 3-hydroxy-L-kynurenine hydrolase (EC 3.7.1.3), encoded by BNA5. KEGG R02668; MetaNetX MNXR100656. model.S(601,40) curated (PR #222)
- 3-hydroxyanthranilate + oxygen => 2-amino-3-carboxymuconate-6-semialdehyde in the cytoplasm. 3-hydroxyanthranilate 3,4-dioxygenase (EC 1.13.11.6), encoded by BNA1. PMID 9539135. KEGG R02665; MetaNetX MNXR94889. KEGG ID curated (PR #220) | model.S(601,42) curated (PR #222)
- 2-amino-3-carboxymuconate-6-semialdehyde => H+ + H2O + quinolinate in the cytoplasm. spontaneous 2-amino-3-carboxymuconate-6-semialdehyde to quinolinate, no gene assigned. PMID 18205391. KEGG R04293; MetaNetX MNXR103396. model.S(601,849) curated (PR #222)
- 2 H+ + NADPH + kynurenic acid => H2O + NADP(+) + quinaldic acid in the cytoplasm. spontaneous kynurenic acid to quinaldic acid, no gene assigned. PMID 18205391. KEGG R03687; MetaNetX MNXR108341. MetaNetX ID curated (PR #220) | KEGG ID curated (PR #220) | model.S(951,848) curated (PR #222) | model.S(955,848) curated (PR #222) | model.S(610,848) curated (PR #222) | model.S(601,848) curated (PR #222)
- H2O + NAD + 5-Hydroxyindoleacetaldehyde <=> 2 H+ + NADH + 5-Hydroxyindoleacetate in the cytoplasm. 5-Hydroxyindoleacetaldehyde:NAD+ oxidoreductase (EC 1.2.1.3), encoded by HFD1. KEGG R04903; MetaNetX MNXR109205. added after new annotation (PR #142) | model.S(601,3662) curated (PR #222)

Subsystem: Tryptophan metabolism